# Carbon metabolism - Burkholderia aenigmatica
KEGG pathway baen01200
Organism: Burkholderia aenigmatica (Prokaryotes > Bacteria > Betaproteobacteria > Burkholderia)
Derived from the reference map by orthology, which does not show that the pathway is active here.
Class: Pathway map

Carbon metabolism is the most basic aspect of life. This map presents an overall view of central carbon metabolism, where the number of carbons is shown for each compound denoted by a circle, excluding a cofactor (CoA, CoM, THF, or THMPT) that is replaced by an asterisk. The map contains carbon utilization pathways of glycolysis (map00010), pentose phosphate pathway (map00030), and citrate cycle (map00020), and six known carbon fixation pathways (map00710 and map00720) as well as some pathways of methane metabolism (map00680). The six carbon fixation pathways are: (1) reductive pentose phosphate cycle (Calvin cycle) in plants and cyanobacteria that perform oxygenic photosynthesis, (2) reductive citrate cycle in photosynthetic green sulfur bacteria and some chemolithoautotrophs, (3) 3-hydroxypropionate bi-cycle in photosynthetic green nonsulfur bacteria, two variants of 4-hydroxybutyrate pathways in Crenarchaeota called (4) hydroxypropionate-hydroxybutyrate cycle and (5) dicarboxylate-hydroxybutyrate cycle, and (6) reductive acetyl-CoA pathway in methanogenic bacteria.

Pentose phosphate pathway (Pentose phosphate cycle) (module M00004, complete in this genome):
Step 1: beta-D-Glucose 6-phosphate => D-Glucono-1,5-lactone 6-phosphate. beta-D-Glucose 6-phosphate + NADP+ <=> D-Glucono-1,5-lactone 6-phosphate + NADPH + H+ (R02736, EC 1.1.1.363, 1.1.1.49). Catalysed by glucose-6-phosphate 1-dehydrogenase: zwf (L3V59_04725), zwf (L3V59_27975). Alternatively: beta-D-Glucose 6-phosphate + NAD+ <=> D-Glucono-1,5-lactone 6-phosphate + NADH + H+ (R10907, EC 1.1.1.363). Catalysed by glucose-6-phosphate 1-dehydrogenase: zwf.
Step 2: D-Glucono-1,5-lactone 6-phosphate => 6-Phospho-D-gluconate. D-Glucono-1,5-lactone 6-phosphate + H2O <=> 6-Phospho-D-gluconate (R02035, EC 3.1.1.31). Catalysed by 6-phosphogluconolactonase: pgl (L3V59_04720); 6-phosphogluconolactonase: L3V59_12520, L3V59_13595, L3V59_39525.
Step 3: 6-Phospho-D-gluconate => D-Ribulose 5-phosphate. 6-Phospho-D-gluconate + NADP+ <=> D-Ribulose 5-phosphate + CO2 + NADPH + H+ (R01528, EC 1.1.1.44). Catalysed by 6-phosphogluconate dehydrogenase: gndA (L3V59_34490). Alternatively: 6-Phospho-D-gluconate + NAD+ <=> D-Ribulose 5-phosphate + CO2 + NADH + H+ (R10221, EC 1.1.1.343). Catalysed by 6-phosphogluconate dehydrogenase: gndA.
Step 4: D-Ribulose 5-phosphate <=> D-Xylulose 5-phosphate (R01529, EC 5.1.3.1). Catalysed by ribulose-phosphate 3-epimerase: rpe (L3V59_02470).
Step 5: From the product of step 3: D-Ribulose 5-phosphate <=> D-Ribose 5-phosphate. D-Ribose 5-phosphate <=> D-Ribulose 5-phosphate (R01056, EC 5.3.1.6). Catalysed by ribose 5-phosphate isomerase A: rpiA (L3V59_08455).
Step 6: D-Ribose 5-phosphate + D-Xylulose 5-phosphate <=> Sedoheptulose 7-phosphate + D-Glyceraldehyde 3-phosphate. Sedoheptulose 7-phosphate + D-Glyceraldehyde 3-phosphate <=> D-Ribose 5-phosphate + D-Xylulose 5-phosphate (R01641, EC 2.2.1.1). Catalysed by transketolase: tkt (L3V59_03010).
Step 7: Sedoheptulose 7-phosphate + D-Glyceraldehyde 3-phosphate <=> D-Erythrose 4-phosphate + D-Fructose 6-phosphate (R08575, EC 2.2.1.2). Catalysed by transaldolase: tal (L3V59_13660).
Step 8: D-Erythrose 4-phosphate + D-Xylulose 5-phosphate <=> D-Fructose 6-phosphate + D-Glyceraldehyde 3-phosphate. D-Fructose 6-phosphate + D-Glyceraldehyde 3-phosphate <=> D-Erythrose 4-phosphate + D-Xylulose 5-phosphate (R01067, EC 2.2.1.1). Catalysed by transketolase: tkt.
Step 9: D-Fructose 6-phosphate <=> alpha-D-Glucose 6-phosphate. alpha-D-Glucose 6-phosphate <=> D-Fructose 6-phosphate (R13199, EC 5.3.1.9). Catalysed by glucose-6-phosphate isomerase: pgi (L3V59_10940).
Step 10: alpha-D-Glucose 6-phosphate <=> beta-D-Glucose 6-phosphate (R02739, EC 5.3.1.9). Catalysed by glucose-6-phosphate isomerase: pgi.

Citrate cycle (TCA cycle, Krebs cycle) (module M00009, complete in this genome):
Step 1: Acetyl-CoA + Oxaloacetate <=> Citrate. Citrate + CoA <=> Acetyl-CoA + H2O + Oxaloacetate (R00351, EC 2.3.3.1, 2.3.3.5). Catalysed by citrate synthase: L3V59_23300, gltA (L3V59_34660); 2-methylcitrate synthase: prpC (L3V59_28520).
Step 2: Citrate => Isocitrate. Citrate <=> cis-Aconitate + H2O (R01325, EC 4.2.1.3). Catalysed by aconitate hydratase: acnA (L3V59_34605); aconitate hydratase 2 / 2-methylisocitrate dehydratase: acnB (L3V59_23415). Then: Isocitrate <=> cis-Aconitate + H2O (R01900, EC 4.2.1.3). Catalysed by aconitate hydratase: acnA; aconitate hydratase 2 / 2-methylisocitrate dehydratase: acnB. Alternatively: Citrate <=> Isocitrate (R01324, EC 4.2.1.3). Catalysed by aconitate hydratase: acnA; aconitate hydratase 2 / 2-methylisocitrate dehydratase: acnB.
Step 3: Isocitrate => 2-Oxoglutarate. Isocitrate + NADP+ <=> Oxalosuccinate + NADPH + H+ (R01899, EC 1.1.1.42). Catalysed by isocitrate dehydrogenase: L3V59_14570, icd (L3V59_14575). Then: Oxalosuccinate <=> 2-Oxoglutarate + CO2 (R00268, EC 1.1.1.42). Catalysed by isocitrate dehydrogenase: L3V59_14570, icd. Alternatively: Isocitrate + NADP+ <=> 2-Oxoglutarate + CO2 + NADPH + H+ (R00267, EC 1.1.1.42). Catalysed by isocitrate dehydrogenase: L3V59_14570, icd.
Step 4: 2-Oxoglutarate + Enzyme N6-(lipoyl)lysine => [Dihydrolipoyllysine-residue succinyltransferase] S-succinyldihydrolipoyllysine. 2-Oxoglutarate + Thiamin diphosphate <=> 3-Carboxy-1-hydroxypropyl-ThPP + CO2 (R00621, EC 1.2.4.2). Catalysed by 2-oxoglutarate dehydrogenase E1 component: L3V59_08195. Then: 3-Carboxy-1-hydroxypropyl-ThPP + Enzyme N6-(lipoyl)lysine <=> [Dihydrolipoyllysine-residue succinyltransferase] S-succinyldihydrolipoyllysine + Thiamin diphosphate (R03316, EC 1.2.4.2). Catalysed by 2-oxoglutarate dehydrogenase E1 component: L3V59_08195. Alternatively: 2-Oxoglutarate + Enzyme N6-(lipoyl)lysine <=> [Dihydrolipoyllysine-residue succinyltransferase] S-succinyldihydrolipoyllysine + CO2 (R01700, EC 1.2.4.2). Catalysed by 2-oxoglutarate dehydrogenase E1 component: L3V59_08195.
Step 5: [Dihydrolipoyllysine-residue succinyltransferase] S-succinyldihydrolipoyllysine => Succinyl-CoA + Enzyme N6-(dihydrolipoyl)lysine. Succinyl-CoA + Enzyme N6-(dihydrolipoyl)lysine <=> CoA + [Dihydrolipoyllysine-residue succinyltransferase] S-succinyldihydrolipoyllysine (R02570, EC 2.3.1.61). Catalysed by 2-oxoglutarate dehydrogenase E2 component (dihydrolipoamide succinyltransferase): odhB (L3V59_08200).
Step 6: Enzyme N6-(dihydrolipoyl)lysine => Enzyme N6-(lipoyl)lysine. Enzyme N6-(dihydrolipoyl)lysine + NAD+ <=> Enzyme N6-(lipoyl)lysine + NADH + H+ (R07618, EC 1.8.1.4). Catalysed by dihydrolipoyl dehydrogenase: lpdA (L3V59_06680), lpdA (L3V59_08205), lpdA (L3V59_12220).
Step 7: Succinyl-CoA <=> Succinate. ATP + Succinate + CoA <=> ADP + Orthophosphate + Succinyl-CoA (R00405, EC 6.2.1.5). Catalysed by succinyl-CoA synthetase alpha subunit: sucD (L3V59_15175); succinyl-CoA synthetase beta subunit: sucC (L3V59_15180). Alternatively: Succinyl-CoA + Acetate <=> Acetyl-CoA + Succinate (R10343, EC 2.8.3.18). Catalysed by succinyl-CoA:acetate CoA-transferase: L3V59_19260.
Step 8: Succinate <=> Fumarate. Quinone + Succinate <=> Hydroquinone + Fumarate (R02164, EC 1.3.5.1). Catalysed by succinate dehydrogenase flavoprotein subunit: sdhA (L3V59_34645); succinate dehydrogenase iron-sulfur subunit: L3V59_34650, L3V59_43945; succinate dehydrogenase cytochrome b subunit: sdhC (L3V59_34635); succinate dehydrogenase membrane anchor subunit: sdhD (L3V59_34640).
Step 9: Fumarate <=> (S)-Malate. (S)-Malate <=> Fumarate + H2O (R01082, EC 4.2.1.2). Catalysed by fumarate hydratase, class I: L3V59_12620; fumarate hydratase, class II: fumC (L3V59_05420).
Step 10: (S)-Malate => Oxaloacetate. (S)-Malate + NAD+ <=> Oxaloacetate + NADH + H+ (R00342, EC 1.1.1.37). Catalysed by malate dehydrogenase: L3V59_34625. Alternatively: (S)-Malate + Quinone <=> Oxaloacetate + Hydroquinone (R00361, EC 1.1.5.4). Catalysed by malate dehydrogenase (quinone): mqo (L3V59_30450).

Methylcitrate cycle (module M00982, complete in this genome):
Step 1: Oxaloacetate + Propanoyl-CoA <=> 2-Methylcitrate. 2-Methylcitrate + CoA <=> Propanoyl-CoA + Oxaloacetate + H2O (R00931, EC 2.3.3.5). Catalysed by 2-methylcitrate synthase: prpC.
Step 2: 2-Methylcitrate => 2-Methyl-trans-aconitate. 2-Methylcitrate <=> 2-Methyl-trans-aconitate + H2O (R11263, EC 4.2.1.117). Catalysed by 2-methylcitrate dehydratase (2-methyl-trans-aconitate forming): acnD (L3V59_28515).
Step 3: 2-Methyl-trans-aconitate <=> (Z)-But-2-ene-1,2,3-tricarboxylate (R11264, EC 5.3.3.-). Catalysed by 2-methylaconitate isomerase: prpF (L3V59_28510).
* Alternative to steps 2-3: 2-Methylcitrate => (Z)-But-2-ene-1,2,3-tricarboxylate. 2-Methylcitrate <=> (Z)-But-2-ene-1,2,3-tricarboxylate + H2O (R04424, EC 4.2.1.79). Catalysed by 2-methylcitrate dehydratase: L3V59_20295, L3V59_34610.
Step 4: (Z)-But-2-ene-1,2,3-tricarboxylate <=> (2S,3R)-3-Hydroxybutane-1,2,3-tricarboxylate. (2S,3R)-3-Hydroxybutane-1,2,3-tricarboxylate <=> (Z)-But-2-ene-1,2,3-tricarboxylate + H2O (R04425, EC 4.2.1.99). Catalysed by aconitate hydratase 2 / 2-methylisocitrate dehydratase: acnB; aconitate hydratase A / 2-methylisocitrate dehydratase: acnA.
Step 5: (2S,3R)-3-Hydroxybutane-1,2,3-tricarboxylate <=> Succinate. (2S,3R)-3-Hydroxybutane-1,2,3-tricarboxylate <=> Pyruvate + Succinate (R00409, EC 4.1.3.30). Catalysed by isocitrate/methylisocitrate lyase: aceA (L3V59_11675), L3V59_25995; methylisocitrate lyase: prpB (L3V59_28525).
Step 6: Succinate <=> Fumarate. Reaction R02164 (sdhA, L3V59_34650, L3V59_43945, sdhC, sdhD), as in step 8 of module M00009.
Step 7: Fumarate <=> (S)-Malate. Reaction R01082 (L3V59_12620, fumC), as in step 9 of module M00009.
Step 8: (S)-Malate => Oxaloacetate. Reaction R00342 (L3V59_34625), as in step 10 of module M00009. Alternatively: Reaction R00361 (mqo), as in step 10 of module M00009.

Glycolysis, core module involving three-carbon compounds (module M00002, complete in this genome):
Step 1: Glycerone phosphate <=> D-Glyceraldehyde 3-phosphate. D-Glyceraldehyde 3-phosphate <=> Glycerone phosphate (R01015, EC 5.3.1.1). Catalysed by triosephosphate isomerase (TIM): tpiA (L3V59_13200).
Step 2: D-Glyceraldehyde 3-phosphate <=> 3-Phospho-D-glyceroyl phosphate. D-Glyceraldehyde 3-phosphate + Orthophosphate + NAD+ <=> 3-Phospho-D-glyceroyl phosphate + NADH + H+ (R01061, EC 1.2.1.12). Catalysed by glyceraldehyde 3-phosphate dehydrogenase (phosphorylating): gap (L3V59_03015).
Step 3: 3-Phospho-D-glyceroyl phosphate <=> 3-Phospho-D-glycerate. ATP + 3-Phospho-D-glycerate <=> ADP + 3-Phospho-D-glyceroyl phosphate (R01512, EC 2.7.2.3). Catalysed by phosphoglycerate kinase: L3V59_15095.
Step 4: 3-Phospho-D-glycerate <=> 2-Phospho-D-glycerate. 2-Phospho-D-glycerate <=> 3-Phospho-D-glycerate (R01518, EC 5.4.2.11). Catalysed by 2,3-bisphosphoglycerate-dependent phosphoglycerate mutase: gpmA (L3V59_16400); 2,3-bisphosphoglycerate-dependent phosphoglycerate mutase: L3V59_03265.
Step 5: 2-Phospho-D-glycerate <=> Phosphoenolpyruvate. 2-Phospho-D-glycerate <=> Phosphoenolpyruvate + H2O (R00658, EC 4.2.1.11). Catalysed by enolase 1/2/3: eno (L3V59_12075).
Step 6: Phosphoenolpyruvate => Pyruvate. ATP + Pyruvate <=> ADP + Phosphoenolpyruvate (R00200, EC 2.7.1.40). Catalysed by pyruvate kinase: pyk (L3V59_15090).

Glyoxylate cycle (module M00012, complete in this genome):
Step 1: Acetyl-CoA + Oxaloacetate <=> Citrate. Reaction R00351 (L3V59_23300, gltA, prpC), as in step 1 of module M00009.
Step 2: Citrate => cis-Aconitate. Reaction R01325 (acnA, acnB), as in step 2 of module M00009.
Step 3: cis-Aconitate => Isocitrate. Reaction R01900 (acnA, acnB), as in step 2 of module M00009.
Step 4: Isocitrate => Glyoxylate. Isocitrate <=> Succinate + Glyoxylate (R00479, EC 4.1.3.1). Catalysed by isocitrate/methylisocitrate lyase: aceA, L3V59_25995.
Step 5: Acetyl-CoA + Glyoxylate <=> (S)-Malate. (S)-Malate + CoA <=> Acetyl-CoA + H2O + Glyoxylate (R00472, EC 2.3.3.9). Catalysed by malate synthase: aceB (L3V59_11695), L3V59_29200.
Step 6: (S)-Malate <=> Oxaloacetate. Reaction R00342 (L3V59_34625), as in step 10 of module M00009.

Entner-Doudoroff pathway, glucose-6P => glyceraldehyde-3P + pyruvate (module M00008, complete in this genome):
Step 1: beta-D-Glucose 6-phosphate => D-Glucono-1,5-lactone 6-phosphate. Reaction R02736 (zwf), as in step 1 of module M00004.
Step 2: D-Glucono-1,5-lactone 6-phosphate => 6-Phospho-D-gluconate. Reaction R02035 (pgl, L3V59_12520, L3V59_13595, L3V59_39525), as in step 2 of module M00004.
Step 3: 6-Phospho-D-gluconate => 2-Dehydro-3-deoxy-6-phospho-D-gluconate. 6-Phospho-D-gluconate <=> 2-Dehydro-3-deoxy-6-phospho-D-gluconate + H2O (R02036, EC 4.2.1.12). Catalysed by phosphogluconate dehydratase: edd (L3V59_03130).
Step 4: 2-Dehydro-3-deoxy-6-phospho-D-gluconate <=> D-Glyceraldehyde 3-phosphate + Pyruvate (R05605, EC 4.1.2.14). Catalysed by 2-dehydro-3-deoxyphosphogluconate aldolase / (4S)-4-hydroxy-2-oxoglutarate aldolase: eda (L3V59_03135).

Glycine cleavage system (module M00621, complete in this genome):
Step 1: Glycine + Lipoylprotein <=> [Protein]-S8-aminomethyldihydrolipoyllysine + CO2 (R03425, EC 1.4.4.2). Catalysed by glycine cleavage system P protein (glycine dehydrogenase): gcvP (L3V59_00755).
Step 2: [Protein]-S8-aminomethyldihydrolipoyllysine + Tetrahydrofolate <=> Dihydrolipoylprotein + 5,10-Methylenetetrahydrofolate + Ammonia (R04125, EC 2.1.2.10). Catalysed by glycine cleavage system T protein (aminomethyltransferase): gcvT (L3V59_00765).
Step 3: Dihydrolipoylprotein => Lipoylprotein. Dihydrolipoylprotein + NAD+ <=> Lipoylprotein + NADH + H+ (R03815, EC 1.8.1.4). Catalysed by dihydrolipoyl dehydrogenase: lpdA.
Step 4: From the substrate of step 2: Glycine + Tetrahydrofolate => Ammonia + 5,10-Methylenetetrahydrofolate. Glycine + Tetrahydrofolate + NAD+ <=> 5,10-Methylenetetrahydrofolate + Ammonia + CO2 + NADH + H+ (R01221, EC 1.4.1.27). Catalysed by glycine cleavage system P protein (glycine dehydrogenase): gcvP; dihydrolipoyl dehydrogenase: lpdA; glycine cleavage system T protein (aminomethyltransferase): gcvT; glycine cleavage system H protein: gcvH (L3V59_00760).

Cysteine biosynthesis, serine => cysteine (module M00021, complete in this genome):
Step 1: L-Serine => O-Acetyl-L-serine. L-Serine + Acetyl-CoA <=> O-Acetyl-L-serine + CoA (R00586, EC 2.3.1.30). Catalysed by serine O-acetyltransferase: cysE (L3V59_11925), L3V59_29595, L3V59_32180.
Step 2: O-Acetyl-L-serine + Hydrogen sulfide => L-Cysteine. O-Acetyl-L-serine + Hydrogen sulfide <=> L-Cysteine + Acetate (R00897, EC 2.5.1.47). Catalysed by cysteine synthase: L3V59_09715.

Phosphate acetyltransferase-acetate kinase pathway, acetyl-CoA => acetate (module M00579, complete in this genome):
Step 1: Acetyl-CoA <=> Acetyl phosphate. Acetyl-CoA + Orthophosphate <=> CoA + Acetyl phosphate (R00230, EC 2.3.1.8). Catalysed by phosphate acetyltransferase: pta (L3V59_18730), L3V59_32135, L3V59_44105.
Step 2: Acetyl phosphate <=> Acetate. ATP + Acetate <=> ADP + Acetyl phosphate (R00315, EC 2.7.2.1). Catalysed by acetate kinase: L3V59_32140, L3V59_41555, L3V59_44055, L3V59_44110.

Reductive pentose phosphate cycle (Calvin cycle) (module M00165, partly present):
Step 1: CO2 + D-Ribulose 1,5-bisphosphate => 3-Phospho-D-glycerate. Reaction R00024. No gene is listed for this step.
Step 2: 3-Phospho-D-glycerate <=> 3-Phospho-D-glyceroyl phosphate. Reaction R01512 (L3V59_15095), as in step 3 of module M00002.
Step 3: 3-Phospho-D-glyceroyl phosphate <=> D-Glyceraldehyde 3-phosphate. Reaction R01061 (gap), as in step 2 of module M00002.
Step 4: D-Glyceraldehyde 3-phosphate <=> Glycerone phosphate. Reaction R01015 (tpiA), as in step 1 of module M00002.
Step 5: D-Glyceraldehyde 3-phosphate + Glycerone phosphate <=> D-Fructose 1,6-bisphosphate. D-Fructose 1,6-bisphosphate <=> Glycerone phosphate + D-Glyceraldehyde 3-phosphate (R01068, EC 4.1.2.13). Catalysed by fructose-bisphosphate aldolase, class I: L3V59_26225; fructose-bisphosphate aldolase, class II: fba (L3V59_15085).
Step 6: D-Fructose 1,6-bisphosphate => D-Fructose 6-phosphate. D-Fructose 1,6-bisphosphate + H2O <=> D-Fructose 6-phosphate + Orthophosphate (R00762, EC 3.1.3.11). Catalysed by fructose-1,6-bisphosphatase I: L3V59_05025.
Step 7: D-Fructose 6-phosphate + D-Glyceraldehyde 3-phosphate <=> D-Erythrose 4-phosphate + D-Xylulose 5-phosphate. Reaction R01067 (tkt), as in step 8 of module M00004.
Step 8: D-Erythrose 4-phosphate + Glycerone phosphate => Sedoheptulose 1,7-bisphosphate. Sedoheptulose 1,7-bisphosphate <=> Glycerone phosphate + D-Erythrose 4-phosphate (R01829, EC 4.1.2.13). Catalysed by fructose-bisphosphate aldolase, class I: L3V59_26225; fructose-bisphosphate aldolase, class II: fba.
Step 9: From the product of step 7: D-Erythrose 4-phosphate + D-Fructose 6-phosphate <=> Sedoheptulose 7-phosphate + D-Glyceraldehyde 3-phosphate. Reaction R08575 (tal), as in step 7 of module M00004.
Step 10: From the product of step 8: Sedoheptulose 1,7-bisphosphate => Sedoheptulose 7-phosphate. Reaction R01845. No gene is listed for this step.
Step 11: Sedoheptulose 7-phosphate + D-Glyceraldehyde 3-phosphate <=> D-Ribose 5-phosphate + D-Xylulose 5-phosphate. Reaction R01641 (tkt), as in step 6 of module M00004.
Step 12: D-Ribose 5-phosphate <=> D-Ribulose 5-phosphate. Reaction R01056 (rpiA), as in step 5 of module M00004.
Step 13: From the product of step 11: D-Xylulose 5-phosphate <=> D-Ribulose 5-phosphate. Reaction R01529 (rpe), as in step 4 of module M00004.
Step 14: D-Ribulose 5-phosphate => D-Ribulose 1,5-bisphosphate. Reaction R01523. No gene is listed for this step.

Serine biosynthesis, glycerate-3P => serine (module M00020, partly present):
Step 1: 3-Phospho-D-glycerate => 3-Phosphonooxypyruvate. 3-Phospho-D-glycerate + NAD+ <=> 3-Phosphonooxypyruvate + NADH + H+ (R01513, EC 1.1.1.95). Catalysed by D-3-phosphoglycerate dehydrogenase / 2-oxoglutarate reductase: L3V59_17825, L3V59_22460.
Step 2: 3-Phosphonooxypyruvate => O-Phospho-L-serine. O-Phospho-L-serine + 2-Oxoglutarate <=> 3-Phosphonooxypyruvate + L-Glutamate (R04173, EC 2.6.1.52). Catalysed by phosphoserine aminotransferase: serC (L3V59_05175).
Step 3: O-Phospho-L-serine => L-Serine. Reaction R00582. No gene is listed for this step.

Further reactions:
* Acetyl-CoA => Malonyl-CoA. ATP + Acetyl-CoA + HCO3- <=> ADP + Orthophosphate + Malonyl-CoA (R00742, EC 6.4.1.2). Catalysed by acetyl-CoA carboxylase, biotin carboxylase subunit: accC (L3V59_02835); acetyl-CoA carboxylase carboxyl transferase subunit alpha: L3V59_11890; acetyl-CoA carboxylase carboxyl transferase subunit beta: accD (L3V59_34790); acetyl-CoA carboxylase biotin carboxyl carrier protein: accB (L3V59_02840).
* 3-Methylfumaryl-CoA => (3S)-Citramalyl-CoA. 3-Methylfumaryl-CoA + H2O <=> (3S)-Citramalyl-CoA (R09282, EC 4.2.1.153). Catalysed by 3-methylfumaryl-CoA hydratase: L3V59_38285, L3V59_39010.
* Crotonoyl-CoA <=> (S)-3-Hydroxybutanoyl-CoA. (S)-3-Hydroxybutanoyl-CoA <=> Crotonoyl-CoA + H2O (R03026, EC 4.2.1.150). Catalysed by short-chain-enoyl-CoA hydratase: L3V59_28485, L3V59_29805.
* (S)-3-Hydroxybutanoyl-CoA <=> Acetoacetyl-CoA. (S)-3-Hydroxybutanoyl-CoA + NAD+ <=> Acetoacetyl-CoA + NADH + H+ (R01975, EC 1.1.1.35). Catalysed by 3-hydroxyacyl-CoA dehydrogenase: L3V59_10880, L3V59_15615, L3V59_16535.
* Acetoacetyl-CoA <=> Acetyl-CoA. 2 Acetyl-CoA <=> CoA + Acetoacetyl-CoA (R00238, EC 2.3.1.9). Catalysed by acetyl-CoA C-acetyltransferase: L3V59_10180, L3V59_10870, L3V59_15880, L3V59_19870, L3V59_20825, L3V59_21810, L3V59_21840, L3V59_36395, L3V59_37560, L3V59_38050.
* Pyruvate => Phosphoenolpyruvate. ATP + Pyruvate + H2O <=> AMP + Phosphoenolpyruvate + Orthophosphate (R00199, EC 2.7.9.2). Catalysed by pyruvate, water dikinase: ppsA (L3V59_11450).
* Acetoacetyl-CoA <=> (R)-3-Hydroxybutanoyl-CoA. (R)-3-Hydroxybutanoyl-CoA + NADP+ <=> Acetoacetyl-CoA + NADPH + H+ (R01977, EC 1.1.1.36). Catalysed by acetoacetyl-CoA reductase: L3V59_10175, phbB (L3V59_15875), phbB (L3V59_44045).
* alpha-D-Glucose => alpha-D-Glucose 6-phosphate. ATP + alpha-D-Glucose <=> ADP + alpha-D-Glucose 6-phosphate (R01786, EC 2.7.1.2). Catalysed by glucokinase: L3V59_04715.
* Hydrogen peroxide => Oxygen. 2 Hydrogen peroxide <=> Oxygen + 2 H2O (R00009, EC 1.11.1.6). Catalysed by catalase: L3V59_00100, L3V59_29830.
* Glycine => L-Serine. 5,10-Methylenetetrahydrofolate + Glycine + H2O <=> Tetrahydrofolate + L-Serine (R00945, EC 2.1.2.1). Catalysed by glycine hydroxymethyltransferase: L3V59_26190, L3V59_31440.
* Hydroxypyruvate => D-Glycerate. D-Glycerate + NAD+ <=> Hydroxypyruvate + NADH + H+ (R01388, EC 1.1.1.29). Catalysed by glycerate dehydrogenase: L3V59_09300.
* Acetate => Acetyl-CoA. ATP + Acetate + CoA <=> AMP + Diphosphate + Acetyl-CoA (R00235, EC 6.2.1.1). Catalysed by acetyl-CoA synthetase: L3V59_07060, acs (L3V59_12605), L3V59_25325, acs (L3V59_26540), L3V59_37810, L3V59_38060.
* 10-Formyltetrahydrofolate => 5,10-Methenyltetrahydrofolate. 5,10-Methenyltetrahydrofolate + H2O <=> 10-Formyltetrahydrofolate + H+ (R01655, EC 3.5.4.9). Catalysed by methylenetetrahydrofolate dehydrogenase (NADP+) / methenyltetrahydrofolate cyclohydrolase: folD (L3V59_12245).
* 5,10-Methenyltetrahydrofolate => 5,10-Methylenetetrahydrofolate. 5,10-Methylenetetrahydrofolate + NADP+ <=> 5,10-Methenyltetrahydrofolate + NADPH (R01220, EC 1.5.1.5). Catalysed by methylenetetrahydrofolate dehydrogenase (NADP+) / methenyltetrahydrofolate cyclohydrolase: folD.
* 5,10-Methylenetetrahydrofolate => 5-Methyltetrahydrofolate. 5-Methyltetrahydrofolate + NAD+ <=> 5,10-Methylenetetrahydrofolate + NADH + H+ (R07168, EC 1.5.1.54). Catalysed by methylenetetrahydrofolate reductase (NADH): metF (L3V59_00995), L3V59_40575.
* 3-Oxopropanoate => Acetyl-CoA. 3-Oxopropanoate + CoA + NAD+ <=> Acetyl-CoA + CO2 + NADH + H+ (R00705, EC 1.2.1.18, 1.2.1.27). Catalysed by malonate-semialdehyde dehydrogenase (acetylating) / methylmalonate-semialdehyde dehydrogenase: L3V59_07810, L3V59_18530, L3V59_20425, L3V59_25320.
* 3-Oxopropanoate => Acetyl-CoA. 3-Oxopropanoate + CoA + NADP+ <=> Acetyl-CoA + CO2 + NADPH + H+ (R00706, EC 1.2.1.18). Catalysed by malonate-semialdehyde dehydrogenase (acetylating) / methylmalonate-semialdehyde dehydrogenase: L3V59_07810, L3V59_18530, L3V59_20425, L3V59_25320.
* 2-Dehydro-3-deoxy-D-gluconate => 2-Dehydro-3-deoxy-6-phospho-D-gluconate. ATP + 2-Dehydro-3-deoxy-D-gluconate <=> ADP + 2-Dehydro-3-deoxy-6-phospho-D-gluconate (R01541, EC 2.7.1.45). Catalysed by 2-dehydro-3-deoxygluconokinase: L3V59_09810.
* Glycerone => Glycerone phosphate. ATP + Glycerone <=> ADP + Glycerone phosphate (R01011, EC 2.7.1.29). Catalysed by triose/dihydroxyacetone kinase / FAD-AMP lyase (cyclizing): dhaK (L3V59_38580).
* (S)-Malate <=> Pyruvate + CO2. (S)-Malate + NADP+ <=> Pyruvate + CO2 + NADPH + H+ (R00216, EC 1.1.1.40). Catalysed by malate dehydrogenase (oxaloacetate-decarboxylating)(NADP+): L3V59_01250, L3V59_02965, L3V59_31980.
* D-Ribose 5-phosphate <=> 5-Phospho-alpha-D-ribose 1-diphosphate. ATP + D-Ribose 5-phosphate <=> AMP + 5-Phospho-alpha-D-ribose 1-diphosphate (R01049, EC 2.7.6.1). Catalysed by ribose-phosphate pyrophosphokinase: L3V59_16120.
* 2-Oxoglutarate <=> L-Glutamate. L-Glutamate + NADP+ + H2O <=> 2-Oxoglutarate + Ammonia + NADPH + H+ (R00248, EC 1.4.1.3). Catalysed by glutamate dehydrogenase (NAD(P)+): L3V59_03170.
* Pyruvate => Acetyl-CoA. Pyruvate + CoA + NAD+ <=> Acetyl-CoA + CO2 + NADH + H+ (R00209, EC 1.2.1.104). Catalysed by pyruvate dehydrogenase E1 component: aceE (L3V59_12230), aceE (L3V59_23945); dihydrolipoyl dehydrogenase: lpdA; pyruvate dehydrogenase E2 component (dihydrolipoyllysine-residue acetyltransferase): L3V59_10420, aceF (L3V59_12225).
* Crotonoyl-CoA => Butanoyl-CoA. Butanoyl-CoA + NAD+ <=> Crotonoyl-CoA + NADH + H+ (R01171, EC 1.3.1.44). Catalysed by enoyl-[acyl-carrier protein] reductase / trans-2-enoyl-CoA reductase (NAD+): fabV (L3V59_28200).
* (S)-3-Hydroxybutanoyl-CoA <=> Acetoacetyl-CoA. (S)-3-Hydroxybutanoyl-CoA + NADP+ <=> Acetoacetyl-CoA + NADPH + H+ (R01976, EC 1.1.1.157). Catalysed by 3-hydroxybutyryl-CoA dehydrogenase: L3V59_22435, L3V59_32975, L3V59_35560, L3V59_36390.
* D-Glyceraldehyde 3-phosphate => 3-Phospho-D-glycerate. D-Glyceraldehyde 3-phosphate + NADP+ + H2O <=> 3-Phospho-D-glycerate + NADPH + H+ (R01058, EC 1.2.1.9). Catalysed by glyceraldehyde-3-phosphate dehydrogenase (NADP+): L3V59_31830.
* 2-Oxoglutarate => Succinyl-CoA. 2-Oxoglutarate + CoA + NAD+ <=> Succinyl-CoA + CO2 + NADH + H+ (R08549, EC 1.2.1.105). Catalysed by 2-oxoglutarate dehydrogenase E1 component: L3V59_08195; dihydrolipoyl dehydrogenase: lpdA; 2-oxoglutarate dehydrogenase E2 component (dihydrolipoamide succinyltransferase): odhB.
* alpha-D-Glucose 6-phosphate <=> beta-D-Fructose 6-phosphate (R02740, EC 5.3.1.9). Catalysed by glucose-6-phosphate isomerase: pgi.
* L-Serine => Ammonia + Pyruvate. L-Serine <=> Pyruvate + Ammonia (R00220, EC 4.3.1.17, 4.3.1.19). Catalysed by L-serine dehydratase: L3V59_00745, L3V59_26680; threonine dehydratase: L3V59_11170, ilvA (L3V59_15695), ilvA (L3V59_23275), L3V59_38190; L-serine/L-threonine ammonia-lyase: L3V59_06760.
* Formate => CO2. Formate + NAD+ <=> H+ + CO2 + NADH (R00519, EC 1.17.1.9). Catalysed by formate dehydrogenase: L3V59_35360; formate dehydrogenase major subunit: fdhF (L3V59_05115), fdnG (L3V59_34895); formate dehydrogenase iron-sulfur subunit: L3V59_05120, fdxH (L3V59_34900); formate dehydrogenase subunit delta: L3V59_05110; formate dehydrogenase subunit gamma: L3V59_05125, L3V59_34905.
* D-Gluconic acid => 6-Phospho-D-gluconate. ATP + D-Gluconic acid <=> ADP + 6-Phospho-D-gluconate (R01737, EC 2.7.1.12). Catalysed by gluconokinase: L3V59_03145.
* Formaldehyde => Formate. S-Formylglutathione + H2O <=> Formate + Glutathione (R00527, EC 3.1.2.12). Catalysed by S-formylglutathione hydrolase: fghA (L3V59_05815), fghA (L3V59_14965).
* Formaldehyde => Formate. Formaldehyde + NAD+ + H2O <=> Formate + NADH + H+ (R00604, EC 1.2.1.46). Catalysed by glutathione-independent formaldehyde dehydrogenase: L3V59_05735, fdhA (L3V59_26230).
* Formaldehyde => Formate. S-(Hydroxymethyl)glutathione + NAD+ <=> S-Formylglutathione + NADH + H+ (R06983, EC 1.1.1.284). Catalysed by S-(hydroxymethyl)glutathione dehydrogenase / alcohol dehydrogenase: L3V59_05800, L3V59_14970.
* Formaldehyde => 5,10-Methylenetetrahydromethanopterin. 5,6,7,8-Tetrahydromethanopterin + Formaldehyde <=> 5,10-Methylenetetrahydromethanopterin + H2O (R08058, EC 4.2.1.147). Catalysed by 5,6,7,8-tetrahydromethanopterin hydro-lyase: fae (L3V59_31035).
* Formamide => Formate + Ammonia. Formamide + H2O <=> Formate + Ammonia (R00524, EC 3.5.1.49). Catalysed by formamidase: L3V59_37615, L3V59_40150.

Modules complete in this genome:
* Cysteine biosynthesis, serine => cysteine (M00021)
* Citrate cycle, first carbon oxidation, oxaloacetate => 2-oxoglutarate (M00010)
* Citrate cycle, second carbon oxidation, 2-oxoglutarate => oxaloacetate (M00011)
* Glyoxylate cycle (M00012)
* Glycolysis, core module involving three-carbon compounds (M00002)
* Pentose phosphate pathway (Pentose phosphate cycle) (M00004)
* PRPP biosynthesis, ribose-5P => PRPP (M00005)
* Pentose phosphate pathway, oxidative phase, glucose-6P => ribulose-5P (M00006)
* Pentose phosphate pathway, non-oxidative phase, fructose-6P => ribose-5P (M00007)
* Entner-Doudoroff pathway, glucose-6P => glyceraldehyde-3P + pyruvate (M00008)
* Citrate cycle (TCA cycle, Krebs cycle) (M00009)
* Glycine cleavage system (M00621)
* Phosphate acetyltransferase-acetate kinase pathway, acetyl-CoA => acetate (M00579)
* Pyruvate oxidation, pyruvate => acetyl-CoA (M00307)
* Methylcitrate cycle (M00982)
